One subsystem of SRR9274601.asm1 (Gibbons-Lab/2021_microbiome_course_data), a genome-scale metabolic model of an organism or community that the file does not name: 9 reactions and 14 genes.
The model file names no subsystems; reactions are grouped by the subsystem or pathway that their identifiers have in BiGG, VMH, KEGG or MetaCyc, so a group may be only a fragment of its pathway.

- L-Alanine <-> D-Alanine in the cytosol. Alanine racemase (EC 5.1.1.1), encoded by k141_122_25 or k141_147_31. Rhea 20249, 20250; KEGG R00401; MetaNetX MNXR95693.
- 2-Oxoglutarate + L-Alanine <-> L-Glutamate + Pyruvate in the cytosol. L-alanine transaminase (EC 2.6.1.2), encoded by k141_154_138 or k141_169_15 or k141_7_39. Rhea 19453, 19454; KEGG R00258; MetaNetX MNXR95698.
- 2-Oxoglutarate + L-Aspartate <-> L-Glutamate + Oxaloacetate in the cytosol. Aspartate transaminase (EC 2.6.1.1), encoded by k141_154_138 or k141_169_15 or k141_7_39 or k141_93_81. Rhea 21824, 21825; KEGG R00355; MetaNetX MNXR96079.
- L-Asparagine + H2O -> L-Aspartate + Ammonium in the periplasm. L-asparaginase (EC 3.5.1.1, 3.5.1.38, 3.5.5.4), encoded by k141_204_43 or k141_221_9. Rhea 21016, 21017; KEGG R00485; MetaNetX MNXR96056.
- L-Asparagine + H2O -> L-Aspartate + Ammonium in the cytosol. L-asparaginase (EC 3.5.1.1, 3.5.1.38, 3.5.5.4), encoded by k141_169_4 or k141_204_43 or k141_221_9 or k141_55_17. Rhea 21016, 21017; KEGG R00485; MetaNetX MNXR96056.
- L-Aspartate + ATP + L-Glutamine + H2O -> AMP + L-Asparagine + L-Glutamate + H+ + Diphosphate in the cytosol. Asparagine synthase (glutamine-hydrolysing) (EC 6.3.5.4), encoded by k141_204_18 or k141_55_17. Rhea 12228, 12229; KEGG R00578; MetaNetX MNXR96059.
- L-Aspartate + ATP + Ammonium -> AMP + L-Asparagine + H+ + Diphosphate in the cytosol. Asparagine synthetase (EC 6.3.1.1, 6.3.5.4), encoded by k141_173_113 or k141_204_18 or k141_221_9. Rhea 11372, 11373; KEGG R00483; MetaNetX MNXR96060.
- L-Aspartate + H2O + O2 -> Hydrogen peroxide + Ammonium + Oxaloacetate in the cytosol. L-aspartate oxidase (EC 1.4.3.16, 1.4.3.2), encoded by k141_265_38. Rhea 19025, 19026; KEGG R00357; MetaNetX MNXR96088.
- L-Aspartate -> Fumarate + Ammonium in the cytosol. L-aspartase (EC 4.3.1.1), encoded by k141_221_7. Rhea 16601, 16602; KEGG R00490; MetaNetX MNXR96099.

Genes: k141_122_25, k141_147_31, k141_154_138, k141_169_15, k141_7_39, k141_169_4, k141_204_43, k141_221_9, k141_55_17, k141_204_18, k141_173_113, k141_265_38, k141_221_7, k141_93_81

Subsystem: Alanine and Aspartate Metabolism